Eggerthella_lenta_DSM11767 (turnbaughlab/2022_Elenta_metabolicReconstructions): Purine synthesis
Organism: Eggerthella lenta
11 reactions and 20 genes.

1. adenylsuccinate lyase, EC 4.3.2.2
   N6-(1,2-Dicarboxyethyl)-AMP <=> AMP + Fumarate  (cytosol)
   Genes: (Eggerthella_lenta_DSM11767.CDS.1914_CDS or Eggerthella_lenta_DSM11767.CDS.1914) or (Eggerthella_lenta_DSM11767.CDS.1914_CDS or Eggerthella_lenta_DSM11767.CDS.1914)

2. adenylosuccinate lyase, EC 4.3.2.2
   (S)-2-[5-Amino-1-(5-phospho-D-ribosyl)imidazole-4-carboxamido]succinate <=> 5-Amino-1-(5-Phospho-D-ribosyl)imidazole-4-carboxamide + Fumarate  (cytosol)
   Genes: (Eggerthella_lenta_DSM11767.CDS.1914_CDS or Eggerthella_lenta_DSM11767.CDS.1914) or (Eggerthella_lenta_DSM11767.CDS.1914_CDS or Eggerthella_lenta_DSM11767.CDS.1914)

3. Phosphoribosylaminoimidazolecarboxamide Formyltransferase, EC 2.1.2.3
   10-Formyltetrahydrofolate + 5-Amino-1-(5-Phospho-D-ribosyl)imidazole-4-carboxamide <=> 5-Formamido-1-(5-phospho-D-ribosyl)imidazole-4-carboxamide + 5,6,7,8-Tetrahydrofolate  (cytosol)
   Genes: (Eggerthella_lenta_DSM11767.CDS.2570 or Eggerthella_lenta_DSM11767.CDS.2570_CDS) and (Eggerthella_lenta_DSM11767.CDS.2570_CDS or Eggerthella_lenta_DSM11767.CDS.2570)

4. IMP Cyclohydrolase, EC 2.1.2.3, 3.5.4.10
   H2O + IMP <=> 5-Formamido-1-(5-phospho-D-ribosyl)imidazole-4-carboxamide  (cytosol)
   Genes: (Eggerthella_lenta_DSM11767.CDS.2570_CDS or Eggerthella_lenta_DSM11767.CDS.2570) and (Eggerthella_lenta_DSM11767.CDS.2570 or Eggerthella_lenta_DSM11767.CDS.2570_CDS)

5. Glutamine Phosphoribosyldiphosphate Amidotransferase, EC 2.4.2.14
   L-glutamine + H2O + 5-Phospho-alpha-D-ribose 1-diphosphate => L-glutamate + Diphosphate + 5-Phospho-beta-D-ribosylamine  (cytosol)
   Genes: Eggerthella_lenta_DSM11767.CDS.493_CDS or Eggerthella_lenta_DSM11767.CDS.493 or Eggerthella_lenta_DSM11767.CDS.2575 or Eggerthella_lenta_DSM11767.CDS.2575_CDS

6. phosphoribosylglycinamide synthetase
   ATP + Glycine + 5-Phospho-beta-D-ribosylamine => ADP + N1-(5-Phospho-D-ribosyl)glycinamide + H+ + phosphate  (cytosol)
   Genes: Eggerthella_lenta_DSM11767.CDS.302_CDS or Eggerthella_lenta_DSM11767.CDS.302

7. phosphoribosylglycinamide formyltransferase, irreversible
   10-Formyltetrahydrofolate + N1-(5-Phospho-D-ribosyl)glycinamide => N2-Formyl-N1-(5-phospho-D-ribosyl)glycinamide + H+ + 5,6,7,8-Tetrahydrofolate  (cytosol)
   Genes: (Eggerthella_lenta_DSM11767.CDS.2573_CDS or Eggerthella_lenta_DSM11767.CDS.2573) or (Eggerthella_lenta_DSM11767.CDS.2573_CDS or Eggerthella_lenta_DSM11767.CDS.2573)

8. Phosphoribosylformylglycinamidine Synthase, EC 6.3.5.3
   ATP + N2-Formyl-N1-(5-phospho-D-ribosyl)glycinamide + L-glutamine + H2O => ADP + 2-(Formamido)-N1-(5-phospho-D-ribosyl)acetamidine + L-glutamate + H+ + phosphate  (cytosol)
   Genes: (Eggerthella_lenta_DSM11767.CDS.1922 or Eggerthella_lenta_DSM11767.CDS.1922_CDS) and (Eggerthella_lenta_DSM11767.CDS.1922_CDS or Eggerthella_lenta_DSM11767.CDS.1922) and unknown gene

9. phosphoribosylaminoimidazole synthase, EC 6.3.3.1
   ATP + 2-(Formamido)-N1-(5-phospho-D-ribosyl)acetamidine => ADP + 5-amino-1-(5-phospho-D-ribosyl)imidazole + 2 H+ + phosphate  (cytosol)
   Genes: (Eggerthella_lenta_DSM11767.CDS.2574_CDS or Eggerthella_lenta_DSM11767.CDS.2574) or (Eggerthella_lenta_DSM11767.CDS.2574_CDS or Eggerthella_lenta_DSM11767.CDS.2574)

10. Phosphoribosylaminoimidazole carboxylase
   5-amino-1-(5-phospho-D-ribosyl)imidazole + ATP + Bicarbonate => 5-amino-1-(5-phospho-D-ribosyl)imidazole-4-carboxylate + ADP + H+ + phosphate  (cytosol)
   Genes: unknown gene and (Eggerthella_lenta_DSM11767.CDS.273 or Eggerthella_lenta_DSM11767.CDS.273_CDS)

11. phosphoribosylaminoimidazolesuccinocarboxamide synthase, EC 6.3.2.6
   5-amino-1-(5-phospho-D-ribosyl)imidazole-4-carboxylate + L-aspartate + ATP => (S)-2-[5-Amino-1-(5-phospho-D-ribosyl)imidazole-4-carboxamido]succinate + ADP + H+ + phosphate  (cytosol)
   Genes: (Eggerthella_lenta_DSM11767.CDS.1919 or Eggerthella_lenta_DSM11767.CDS.1919_CDS) or (Eggerthella_lenta_DSM11767.CDS.2574 or Eggerthella_lenta_DSM11767.CDS.2574_CDS)